Nucleotide excision repair - Helicobacter pylori 52
KEGG pathway hpz03420
Organism: Helicobacter pylori 52 (Prokaryotes > Bacteria > Campylobacterota > Helicobacter)
Projected from a reference pathway through KEGG orthologs, so not all of it need apply to this organism.
Class: Genetic Information Processing > Replication and repair

[Genes]
- ligA (HPKB_0729): NAD-dependent DNA ligase LigA [K01972; EC 6.5.1.2]
- HPKB_0879: ATP-dependent DNA helicase [K03657; EC 5.6.2.4]
- HPKB_1382: DNA helicase II [K03657; EC 5.6.2.4]
- uvrA (HPKB_0643): excinuclease ABC subunit A [K03701]
- uvrB (HPKB_1045): excinuclease ABC subunit B [K03702]
- uvrC (HPKB_0525): excinuclease ABC subunit C [K03703]
- mfd (HPKB_1473): transcription-repair coupling factor [K03723; EC 5.6.2.4]
